A KEGG organism pathway
Organism: Haemophilus influenzae C486 (Prokaryotes > Bacteria > other Gammaproteobacteria > Haemophilus)
The steps and any description are KEGG's general ones. This genome's genes are matched to them by orthology.

Reactions:
* Hexadecanoic acid <=> Palmitoyl-CoA. ATP + Hexadecanoic acid + CoA <=> AMP + Palmitoyl-CoA + Diphosphate (R01280, EC 6.2.1.3). Catalysed by long-chain-fatty-acid---CoA ligase: fadD (NTHIC486_00596), NTHIC486_01042.
* Primary alcohol <=> Aldehyde. Primary alcohol + NAD+ <=> Aldehyde + NADH + H+ (R00623, EC 1.1.1.1). Catalysed by S-(hydroxymethyl)glutathione dehydrogenase / alcohol dehydrogenase: frmA (NTHIC486_00847).

The pathway described above: Fatty acid degradation - Haemophilus influenzae C486
KEGG pathway hic00071
Class: Metabolism > Lipid metabolism

Modules complete in this genome:
* beta-Oxidation, acyl-CoA synthesis (M00086)
